Lactobacillus plantarum strain Lp813 (Tjmoutinho/Lactobacillus): Naphthalene degradation
Organism: Lactiplantibacillus plantarum
7 reactions and 7 genes.
The model file names no subsystems; reactions are grouped by the subsystem or pathway that their identifiers have in BiGG, VMH, KEGG or MetaCyc, so a group may be only a fragment of its pathway.

1. rxn04723, EC 1.2.1.-
   H2O + NAD + 3-Methylsalicylaldehyde ⇌ NADH + 2 H+ + 3-Methylsalicylate  (cytosol)
   Genes: 1590_._485_._peg_._2932

2. (2-naphthyl)methanol:NAD+ oxidoreductase, EC 1.1.1.1
   NAD + (2-Naphthyl)methanol ⇌ NADH + H+ + 2-Naphthaldehyde  (cytosol)
   Genes: 1590_._485_._peg_._1125 or 1590_._485_._peg_._2150 or 1590_._485_._peg_._2715 or 1590_._485_._peg_._3232 or 1590_._485_._peg_._3550 or 1590_._485_._peg_._896

3. rxn04737, EC 1.2.1.-
   H2O + NAD + 2-Naphthaldehyde ⇌ NADH + 2 H+ + 2-Naphthoic acid  (cytosol)
   Genes: 1590_._485_._peg_._2932

4. salicylaldehyde:NAD+ oxidoreductase, EC 1.2.1.-, 1.2.1.65
   H2O + NAD + Salicylaldehyde ⇌ NADH + 2 H+ + SALC  (cytosol)
   Genes: 1590_._485_._peg_._2932

5. 1-hydroxymethylnaphthalene:NAD+ oxidoreductase, EC 1.1.1.1
   NAD + 1-Naphthalenemethanol ⇌ NADH + H+ + 1-Naphthaldehyde  (cytosol)
   Genes: 1590_._485_._peg_._1125 or 1590_._485_._peg_._2150 or 1590_._485_._peg_._2715 or 1590_._485_._peg_._3232 or 1590_._485_._peg_._3550 or 1590_._485_._peg_._896

6. rxn04727, EC 1.2.1.-
   H2O + NAD + 1-Naphthaldehyde ⇌ NADH + 2 H+ + 1-Naphthoic acid  (cytosol)
   Genes: 1590_._485_._peg_._2932

7. rxn04744, EC 1.2.1.-
   H2O + NAD + 4-Hydroxymethylsalicylaldehyde ⇌ NADH + 2 H+ + 4-Hydroxymethylsalicylate  (cytosol)
   Genes: 1590_._485_._peg_._2932